Cardiolipin Biosynthesis CL(16:0/18:1(9Z)/16:0/22:5(4Z,7Z,10Z,13Z,16Z)) (SMP0077405, PW078421)

Organism: Bos taurus
Category: Metabolite Pathway / Metabolic
Propagated by homology from SMP0027208

Summary:
Cardiolipin (CL) is an important component of the inner mitochondrial membrane where it constitutes about 20% of the total lipid composition. It is essential for the optimal function of numerous enzymes that are involved in mitochondrial energy metabolism. (Wikipedia) Cardiolipin biosynthesis occurs mainly in the mitochondria, but there also exists an alternative synthesis route for CDP-diacylglycerol that takes place in the endoplasmic reticulum. This second route may supplement this pathway. All membrane-localized enzymes are coloured dark green in the image. First, dihydroxyacetone phosphate (or glycerone phosphate) from glycolysis is used by the cytosolic enzyme glycerol-3-phosphate dehydrogenase [NAD(+)] to synthesize sn-glycerol 3-phosphate. Second, the mitochondrial outer membrane enzyme glycerol-3-phosphate acyltransferase esterifies an acyl-group to the sn-1 position of sn-glycerol 3-phosphate to form 1-acyl-sn-glycerol 3-phosphate (lysophosphatidic acid or LPA). Third, the enzyme 1-acyl-sn-glycerol-3-phosphate acyltransferase converts LPA into phosphatidic acid (PA or 1,2-diacyl-sn-glycerol 3-phosphate) by esterifying an acyl-group to the sn-2 position of the glycerol backbone. PA is then transferred to the inner mitochondrial membrane to continue cardiolipin synthesis. Fourth, magnesium-dependent phosphatidate cytidylyltransferase catalyzes the conversion of PA into CDP-diacylglycerol. Fifth, CDP-diacylglycerol--glycerol-3-phosphate 3-phosphatidyltransferase synthesizes phosphatidylglycerophosphate (PGP). Sixth, phosphatidylglycerophosphatase and protein-tyrosine phosphatase dephosphorylates PGP to form phosphatidylglycerol (PG). Last, cardiolipin synthase catalyzes the synthesis of cardiolipin by transferring a phosphatidyl group from a second CDP-diacylglycerol to PG. It requires a divalent metal cation cofactor.

Steps:
1. NADH + Dihydroxyacetone phosphate + Hydrogen Ion => NAD + Glycerol 3-phosphate; catalyst: Glycerol-3-phosphate dehydrogenase [NAD(+)], cytoplasmic (GPD1)
2. Palmityl-CoA + Glycerol 3-phosphate => Coenzyme A + LPA(16:0/0:0); catalyst: Dihydroxyacetone phosphate acyltransferase (GNPAT)
3. Oleoyl-CoA + LPA(16:0/0:0) => Coenzyme A + PA(16:0/18:1(9Z)); catalyst: 1-acyl-sn-glycerol-3-phosphate acyltransferase delta (AGPAT4)
4. Transport: PA(16:0/18:1(9Z)) [Mitochondrial Outer Membrane] => PA(16:0/18:1(9Z)) [Mitochondrial Inner Membrane]
5. PA(16:0/18:1(9Z)) + Cytidine triphosphate => CDP-DG(16:0/18:1(9Z)) + Pyrophosphate; catalyst: Phosphatidate cytidylyltransferase 2 (CDS2); EC 2.7.7.41
6. CDP-DG(16:0/18:1(9Z)) + Glycerol 3-phosphate => Cytidine monophosphate + PGP(16:0/18:1(9Z)); catalyst: CDP-diacylglycerol--glycerol-3-phosphate 3-phosphatidyltransferase, mitochondrial (PGS1); EC 2.7.8.5
7. Water + PGP(16:0/18:1(9Z)) => PG(16:0/18:1(9Z)) + Phosphate; catalyst: Protein tyrosine phosphatase, mitochondrial 1 (PTPMT1)
8. CDP-DG(16:0/22:5(4Z,7Z,10Z,13Z,16Z)) + PG(16:0/18:1(9Z)) => Cytidine monophosphate + CL(16:0/18:1(9Z)/16:0/22:5(4Z,7Z,10Z,13Z,16Z)); catalyst: CRLS1 protein (CRLS1)

Linked pathways:
Glycolysis via Dihydroxyacetone phosphate

Proteins:
Glycerol-3-phosphate dehydrogenase [NAD(+)], cytoplasmic (GPD1, Q5EA88); Phosphatidate cytidylyltransferase 2 (CDS2, A0JNC1); Dihydroxyacetone phosphate acyltransferase (GNPAT, A4IF87); CDP-diacylglycerol--glycerol-3-phosphate 3-phosphatidyltransferase, mitochondrial (PGS1, Q2KJ28); CRLS1 protein (CRLS1, A5PJS7); Protein tyrosine phosphatase, mitochondrial 1 (PTPMT1, Q2NKZ7); 1-acyl-sn-glycerol-3-phosphate acyltransferase delta (AGPAT4, Q5E9R2)

Metabolites:
CDP-DG(16:0/18:1(9Z)); CDP-DG(16:0/22:5(4Z,7Z,10Z,13Z,16Z)); CL(16:0/18:1(9Z)/16:0/22:5(4Z,7Z,10Z,13Z,16Z)); Coenzyme A; Cytidine monophosphate; Cytidine triphosphate; Dihydroxyacetone phosphate; Glycerol 3-phosphate; Hydrogen Ion; LPA(16:0/0:0); NAD; NADH; Oleoyl-CoA; PA(16:0/18:1(9Z)); PG(16:0/18:1(9Z)); PGP(16:0/18:1(9Z)); Palmityl-CoA; Phosphate; Pyrophosphate; Water

References:
PMID 22409430, PMID 16305752, PMID 19393038